Reactions with no subsystem in an organism or community that the file does not name
Subsystem of SRR9220655.asm1 (Gibbons-Lab/2021_microbiome_course_data), a genome-scale metabolic model of an organism or community that the file does not name. It holds 44 reactions and 29 genes.

- Nicotinamide adenine dinucleotide - reduced + Phenylacetaldehyde <-> Nicotinamide adenine dinucleotide + Phenylethyl alcohol in the cytosol. Aryl alcohol dehydrogenase, encoded by k141_27_12.
- 5-amino-1-(5-phospho-D-ribosyl)imidazole + ATP + CO2 + H2O -> 5-Carboxyamino-1-(5-phospho-D-ribosyl)imidazole + ADP + 2 H+ + Phosphate in the cytosol. Phosphoribosylaminoimidazole carboxylase, encoded by k141_50_31.
- 5-Carboxyamino-1-(5-phospho-D-ribosyl)imidazole -> 5-amino-1-(5-phospho-D-ribosyl)imidazole-4-carboxylate in the cytosol. Phosphoribosylaminoimidazole carboxymutase, encoded by k141_50_30.
- L-Arginine + H2O -> L-Citrulline + H+ + Ammonia in the cytosol. Arginine deiminase, encoded by k141_45_108.
- ATP + CO2 + Ammonia -> ADP + Carbamoyl phosphate + H+ in the cytosol. Carbamate kinase, encoded by k141_45_110.
- ATP + Ammonia + UTP -> ADP + CTP + H+ + Phosphate in the cytosol. CTP synthase (NH3), encoded by k141_9_12.
- 0.000223 10-Formyltetrahydrofolate + 0.513689 L-Alanine + 0.000223 S-Adenosyl-L-methionine + 0.295792 L-Arginine + 0.241055 L-Asparagine + 0.241055 L-Aspartate + 54.1248 ATP + 0.005205 Calcium + 0.005205 Chloride + 0.000576 Coenzyme A + 0.0001 Co2+ + 0.133508 CTP + 0.000709 Copper + 0.09158 L-Cysteine + 0.026166 DATP + 0.027017 DCTP + 0.027017 DGTP + 0.026166 DTTP + 0.000223 Flavin adenine dinucleotide oxidized + 0.006715 Fe2+ + 0.007808 Iron (Fe3+) + 0.26316 L-Glutamine + 0.26316 L-Glutamate + 0.612638 Glycine + 0.215096 GTP + 48.6015 H2O + 0.094738 L-Histidine + 0.290529 L-Isoleucine + 0.195193 Potassium + 0.450531 L-Leucine + 0.343161 L-Lysine + 0.153686 L-Methionine + 0.008675 Magnesium + 0.000223 5,10-Methylenetetrahydrofolate + 0.000691 Manganese + 0.0001 Menaquinol 8 + 0.001831 Nicotinamide adenine dinucleotide + 0.000447 Nicotinamide adenine dinucleotide phosphate + 0.185265 L-Phenylalanine + 0.221055 L-Proline + 0.000223 Pyridoxal 5'-phosphate + 0.000223 Riboflavin C17H20N4O6 + 0.215792 L-Serine + 0.004338 Sulfate + 0.000223 5,6,7,8-Tetrahydrofolate + 0.000223 Thiamine diphosphate + 0.253687 L-Threonine + 0.056843 L-Tryptophan + 0.137896 L-Tyrosine + 0.1 Undecaprenyl-diphospho-N-acetylmuramoyl-(N-acetylglucosamine)-L-ala-D-glu-meso-2,6-diaminopimeloyl-D-ala-D-ala + 0.144104 UTP + 0.423162 L-Valine + 0.000341 Zinc -> 53.95 ADP + 53.95 H+ + 53.9457 Phosphate + 0.773903 Diphosphate in the cytosol. Biomass reaction, no gene assigned.
- L-Cysteine + H+ + Nicotinamide adenine dinucleotide phosphate - reduced -> L-Alanine + Hydrogen sulfide + Nicotinamide adenine dinucleotide phosphate in the cytosol. Cysteine lyase (nadph), encoded by k141_26_161.
- DCMP + H2O -> DUMP + Ammonia in the cytosol. DCMP deaminase, encoded by k141_31_22.
- 2 5 Diamino 6 hydroxy 4 5 phosphoribosylamino pyrimidine + H2O -> 5-Amino-6-(5'-phosphoribosylamino)uracil + Ammonia in the cytosol. Diaminohydroxyphosphoribosylaminopyrimidine deaminase, encoded by k141_1_49.
- N2-Formyl-N1-(5-phospho-D-ribosyl)glycinamide + 2 H+ + 5,6,7,8-Tetrahydrofolate -> N1-(5-Phospho-D-ribosyl)glycinamide + H2O + 5,10-Methenyltetrahydrofolate in the cytosol. FGFT, encoded by k141_50_40.
- Fumarate + H+ + Nicotinamide adenine dinucleotide - reduced -> Nicotinamide adenine dinucleotide + Succinate in the cytosol. Fumarate reductase NADH, encoded by k141_32_59.
- D-Galactose <-> Alpha D galactose in the cytosol. Aldose 1 epimerase, encoded by k141_11_32.
- Alpha D galactose + ATP -> ADP + Alpha-D-Galactose 1-phosphate + H+ in the cytosol. Galactokinase, encoded by k141_11_31.
- ATP + L-Glutamate + Ammonia -> ADP + L-Glutamine + Phosphate in the cytosol. Glutamine synthetase, encoded by k141_9_9.
- ATP + L-Glutamate + TRNA (Glu) -> AMP + L-Glutamyl-tRNA(Glu) + Diphosphate in the cytosol. Glutamyl tRNA synthetase, encoded by k141_34_65.
- Glutaredoxin (oxidized) + 2 Reduced glutathione -> Glutaredoxin (reduced) + Oxidized glutathione in the cytosol. Glutaredoxin reductase (EC 1.8.4.2), no gene assigned.
- H+ + Bicarbonate <-> Carbonic acid in the cytosol. Carboxylic acid dissociation, spontaneous (no gene).
- H+ + L-Malate -> CO2 + L-Lactate in the cytosol. Malolactic enzyme, encoded by k141_9_57.
- 2-C-methyl-D-erythritol 2,4-cyclodiphosphate + 2 Reduced ferredoxin + H+ -> 2 Oxidized ferredoxin + 1-hydroxy-2-methyl-2-(E)-butenyl 4-diphosphate + H2O in the cytosol. 2C-methyl-D-erythritol 2,4 cyclodiphosphate dehydratase (FRDX), no gene assigned.
- Hydrogen peroxide + H+ + Nicotinamide adenine dinucleotide - reduced -> 2 H2O + Nicotinamide adenine dinucleotide in the cytosol. NADH peroxidase (EC 1.11.1.1), encoded by k141_26_49 or (k141_26_197 and k141_26_198).
- H+ + Nicotinamide adenine dinucleotide - reduced + O2 -> Hydrogen peroxide + Nicotinamide adenine dinucleotide in the cytosol. NADH oxidase (EC 1.6.3.1, 1.6.3.3), encoded by k141_15_90 or k141_26_49 or k141_34_84.
- H+ + O-Succinylbenzoyl-CoA -> 1,4-Dihydroxy-2-naphthoyl-CoA + H2O in the cytosol. Naphthoate synthase a, encoded by k141_26_188.
- 1,4-Dihydroxy-2-naphthoyl-CoA + H2O -> Coenzyme A + 1,4-Dihydroxy-2-naphthoate + H+ in the cytosol. Naphthoate synthase b, no gene assigned.
- 1,4-Dihydroxy-2-naphthoate + Nicotinamide adenine dinucleotide + All-trans-Octaprenyl diphosphate -> 2-Demethylmenaquinone 8 + CO2 + Nicotinamide adenine dinucleotide - reduced + Diphosphate in the cytosol. 1 4 dihydroxy 2 naphthoate octaprenyltransferase, encoded by k141_34_127.
- L Ornithine -> H+ + Ammonia + L-Proline in the cytosol. Ornithine cyclodeaminase, encoded by k141_9_64.
- 2-(alpha-Hydroxyethyl)thiamine diphosphate <-> Acetaldehyde + Thiamine diphosphate in the cytosol. PDC, no gene assigned.
- 2 H+ + Pyruvate + Thiamine diphosphate -> 2-(alpha-Hydroxyethyl)thiamine diphosphate + CO2 in the cytosol. Pyruvate acetaldehydetransferase (decarboxylating), encoded by k141_47_23.
- 2-(alpha-Hydroxyethyl)thiamine diphosphate + 2-Oxobutanoate -> (S)-2-Aceto-2-hydroxybutanoate + H+ + Thiamine diphosphate in the cytosol. 2-aceto-2-hydroxybutanoate synthase, encoded by k141_47_23.
- 2-(alpha-Hydroxyethyl)thiamine diphosphate + Pyruvate -> (S)-2-Acetolactate + H+ + Thiamine diphosphate in the cytosol. Acetolactate synthase, encoded by k141_47_23.
- Farnesyl diphosphate + 4 Isopentenyl diphosphate -> All-trans-Heptaprenyl diphosphate + 4 Diphosphate in the cytosol. Prenyl transferase, encoded by k141_34_121.
- GTP + Thymidine -> DTMP + GDP + H+ in the cytosol. Thymidine kinase GTPThymidine, encoded by k141_3_185.
- 4-Methyl-2-oxopentanoate + L-Tyrosine <-> 3-(4-Hydroxyphenyl)pyruvate + L-Leucine in the cytosol. Aromatic amino acid aminotransferase tyrosine, encoded by k141_35_20.
- (S)-3-Methyl-2-oxopentanoate + L-Tyrosine <-> 3-(4-Hydroxyphenyl)pyruvate + L-Isoleucine in the cytosol. Aromatic amino acid aminotransferase tyrosine, encoded by k141_35_20.
- Phenylpyruvate + L-Tyrosine <-> 3-(4-Hydroxyphenyl)pyruvate + L-Phenylalanine in the cytosol. Aromatic amino acid aminotransferase tyrosine, encoded by k141_35_20.
- Indolepyruvate + L-Tyrosine <-> 3-(4-Hydroxyphenyl)pyruvate + L-Tryptophan in the cytosol. Aromatic amino acid aminotransferase tyrosine, encoded by k141_35_20.
- Indolepyruvate + L-Phenylalanine <-> Phenylpyruvate + L-Tryptophan in the cytosol. Aromatic amino acid aminotransferase phenylalanine, encoded by k141_35_20.
- 4-Methyl-2-oxopentanoate + L-Phenylalanine <-> L-Leucine + Phenylpyruvate in the cytosol. Aromatic amino acid aminotransferase phenylalanine, encoded by k141_35_20.
- 4-Methyl-2-oxopentanoate + L-Tryptophan <-> Indolepyruvate + L-Leucine in the cytosol. Aromatic amino acid aminotransferase tryptophan, encoded by k141_35_20.
- (S)-3-Methyl-2-oxopentanoate + L-Tryptophan <-> L-Isoleucine + Indolepyruvate in the cytosol. Aromatic amino acid aminotransferase tryptophan, encoded by k141_35_20.
- (S)-3-Methyl-2-oxopentanoate + L-Phenylalanine <-> L-Isoleucine + Phenylpyruvate in the cytosol. Aromatic amino acid aminotransferase phenylalanine, encoded by k141_35_20.
- O2 + L-Phenylalanine -> CO2 + H2O + 2 Phenylacetamide in the cytosol. L-phenylalanine oxidoreductase (decarboxylating), no gene assigned.
- H2O + 2 Phenylacetamide -> H+ + Ammonia + Phenylacetic acid in the cytosol. Amidase, encoded by k141_26_152.
- Chorismate + Ammonia -> Anthranilate + H2O + Pyruvate in the cytosol. Anthranilate synthase (NH3), no gene assigned.